A KEGG organism pathway
Organism: Achromobacter xylosoxidans NBRC 15126 = ATCC 27061 (Prokaryotes > Bacteria > Betaproteobacteria > Achromobacter)
The steps and any description are KEGG's general ones. This genome's genes are matched to them by orthology.
Only part of this genome's gene assignments is listed here.

## Reaction sequence 1
Step 1: L-Proline => (S)-1-Pyrroline-5-carboxylate. L-Proline + Quinone <=> (S)-1-Pyrroline-5-carboxylate + Hydroquinone (R01253, EC 1.5.5.2). Catalysed by RHH-type transcriptional regulator, proline utilization regulon repressor / proline dehydrogenase / delta 1-pyrroline-5-carboxylate dehydrogenase: AX27061_3884.
Step 2: (S)-1-Pyrroline-5-carboxylate <=> L-Glutamate 5-semialdehyde. L-Glutamate 5-semialdehyde <=> (S)-1-Pyrroline-5-carboxylate + H2O (R03314). Non-enzymatic.
Step 3: L-Glutamate 5-semialdehyde => L-Glutamate. L-Glutamate 5-semialdehyde + NADP+ + H2O <=> L-Glutamate + NADPH + H+ (R13148, EC 1.2.1.88). Catalysed by RHH-type transcriptional regulator, proline utilization regulon repressor / proline dehydrogenase / delta 1-pyrroline-5-carboxylate dehydrogenase: AX27061_3884.

## Reaction sequence 2 (genes listed for only part of it)
Step 1: L-Arginine => Agmatine. Reaction R00566.
Step 2: Agmatine => Putrescine. Reaction R01157.
Step 3: New starting compound: S-Adenosyl-L-methionine => S-Adenosylmethioninamine. S-Adenosyl-L-methionine + H+ <=> S-Adenosylmethioninamine + CO2 (R00178, EC 4.1.1.50). Catalysed by S-adenosylmethionine decarboxylase: AX27061_4616.
Step 4: S-Adenosylmethioninamine + Putrescine => Spermidine. S-Adenosylmethioninamine + Putrescine <=> 5'-Methylthioadenosine + Spermidine (R01920, EC 2.5.1.16). Catalysed by spermidine synthase: AX27061_0260, AX27061_3674, AX27061_4621.

## Further reactions
  N4-Acetylaminobutanal => 4-Acetamidobutanoate. N4-Acetylaminobutanal + NAD+ + H2O <=> 4-Acetamidobutanoate + NADH + H+ (R05050, EC 1.2.1.3). Catalysed by aldehyde dehydrogenase (NAD+): AX27061_2344.
  L-Arginine => L-Ornithine. L-Arginine + H2O <=> L-Ornithine + Urea (R00551, EC 3.5.3.1). Catalysed by arginase: AX27061_2779.
  4-Guanidinobutanamide => 4-Guanidinobutanoate. 4-Guanidinobutanamide + H2O <=> 4-Guanidinobutanoate + Ammonia (R03180, EC 3.5.1.4). Catalysed by amidase: AX27061_0388, AX27061_1885, AX27061_3342, AX27061_3474, AX27061_4674, AX27061_5480, AX27061_5485.
  4-Aminobutyraldehyde => 4-Aminobutanoate. 4-Aminobutyraldehyde + NADP+ + H2O <=> 4-Aminobutanoate + NADPH + H+ (R01986, EC 1.2.1.3). Catalysed by aldehyde dehydrogenase (NAD+): AX27061_2344.
  4-Aminobutyraldehyde => 4-Aminobutanoate. 4-Aminobutyraldehyde + NAD+ + H2O <=> 4-Aminobutanoate + NADH + H+ (R02549, EC 1.2.1.3). Catalysed by aldehyde dehydrogenase (NAD+): AX27061_2344.
  Creatinine => N-Methylhydantoin. Creatinine + H2O <=> N-Methylhydantoin + Ammonia (R02922, EC 3.5.4.21). Catalysed by cytosine/creatinine deaminase: AX27061_0047.
  N-Methylhydantoin <=> N-Carbamoylsarcosine. ATP + N-Methylhydantoin + 2 H2O <=> ADP + Orthophosphate + N-Carbamoylsarcosine (R03187, EC 3.5.2.14). Catalysed by N-methylhydantoinase B: AX27061_0036.
  L-Glutamate 5-semialdehyde => L-Glutamate. L-Glutamate 5-semialdehyde + NAD+ + H2O <=> L-Glutamate + NADH + H+ (R00245, EC 1.2.1.88). Catalysed by RHH-type transcriptional regulator, proline utilization regulon repressor / proline dehydrogenase / delta 1-pyrroline-5-carboxylate dehydrogenase: AX27061_3884.
  (S)-1-Pyrroline-5-carboxylate => L-Glutamate. (S)-1-Pyrroline-5-carboxylate + NAD+ + 2 H2O <=> L-Glutamate + NADH + H+ (R00707, EC 1.2.1.88). Catalysed by RHH-type transcriptional regulator, proline utilization regulon repressor / proline dehydrogenase / delta 1-pyrroline-5-carboxylate dehydrogenase: AX27061_3884.
  L-4-Hydroxyglutamate semialdehyde => L-erythro-4-Hydroxyglutamate. L-erythro-4-Hydroxyglutamate + NADH + H+ <=> L-4-Hydroxyglutamate semialdehyde + NAD+ + H2O (R05051, EC 1.2.1.88). Catalysed by RHH-type transcriptional regulator, proline utilization regulon repressor / proline dehydrogenase / delta 1-pyrroline-5-carboxylate dehydrogenase: AX27061_3884.
  L-erythro-4-Hydroxyglutamate => (4R)-4-Hydroxy-2-oxoglutarate. L-erythro-4-Hydroxyglutamate + 2-Oxoglutarate <=> (4R)-4-Hydroxy-2-oxoglutarate + L-Glutamate (R05052, EC 2.6.1.1). Catalysed by aspartate aminotransferase: AX27061_0623, AX27061_3029, AX27061_5246.
  L-erythro-4-Hydroxyglutamate => (4R)-4-Hydroxy-2-oxoglutarate. D-Aspartate + (4R)-4-Hydroxy-2-oxoglutarate <=> Oxaloacetate + L-erythro-4-Hydroxyglutamate (R05053, EC 2.6.1.21). Catalysed by D-alanine transaminase: AX27061_5884.
  L-1-Pyrroline-3-hydroxy-5-carboxylate => L-erythro-4-Hydroxyglutamate. L-1-Pyrroline-3-hydroxy-5-carboxylate + NAD+ + 2 H2O <=> L-erythro-4-Hydroxyglutamate + NADH + H+ (R04444, EC 1.2.1.88). Catalysed by RHH-type transcriptional regulator, proline utilization regulon repressor / proline dehydrogenase / delta 1-pyrroline-5-carboxylate dehydrogenase: AX27061_3884.
  L-1-Pyrroline-3-hydroxy-5-carboxylate => L-erythro-4-Hydroxyglutamate. L-1-Pyrroline-3-hydroxy-5-carboxylate + NADP+ + 2 H2O <=> L-erythro-4-Hydroxyglutamate + NADPH + H+ (R04445, EC 1.2.1.88). Catalysed by RHH-type transcriptional regulator, proline utilization regulon repressor / proline dehydrogenase / delta 1-pyrroline-5-carboxylate dehydrogenase: AX27061_3884.
  L-Proline <=> D-Proline (R01255, EC 5.1.1.4). Catalysed by proline racemase: AX27061_4700.
  Peptide => L-Proline. Peptide + H2O <=> L-Proline + Peptide (R00135, EC 3.4.11.5). Catalysed by proline iminopeptidase: AX27061_5494.

This pathway is Arginine and proline metabolism - Achromobacter xylosoxidans NBRC 15126 = ATCC 27061.
KEGG pathway axn00330
Class: Metabolism > Amino acid metabolism

## Modules complete in this genome
  Proline degradation, proline => glutamate (M00970)
